AGORA2 Escherichia coli KTE11: Transport, periplasmatic (part 4 of 5)
Organism: Escherichia coli KTE11
1076 reactions.

643. Isosorbide 5-Mononitrate  diffusion extracellular to periplasm
   Isosorbide 5-Mononitrate [extracellular space] <-> Isosorbide 5-Mononitrate [periplasm]

644. Ketoprofen Glucuronide diffusion extracellular to periplasm
   Ketoprofen Glucuronide [extracellular space] <-> Ketoprofen Glucuronide [periplasm]

645. Glucuronate transport in via proton symport Ketoprofen Glucuronide, periplasmatic
   proton [periplasm] + Ketoprofen Glucuronide [periplasm] -> proton [cytosol] + Ketoprofen Glucuronide [cytosol]

646. beta-glucuronidase reaction product export Ketoprofen (2-(3-Benzoylphenyl)Propionic Acid), periplasmatic
   Ketoprofen (2-(3-Benzoylphenyl)Propionic Acid) [cytosol] -> Ketoprofen (2-(3-Benzoylphenyl)Propionic Acid) [periplasm]

647. Ketoprofen (2-(3-Benzoylphenyl)Propionic Acid) diffusion extracellular to periplasm
   Ketoprofen (2-(3-Benzoylphenyl)Propionic Acid) [extracellular space] <-> Ketoprofen (2-(3-Benzoylphenyl)Propionic Acid) [periplasm]

648. potassium diffusion extracellular to periplasm
   potassium [extracellular space] <-> potassium [periplasm]

649. potassium transport via uniport reversible (facilitated diffusion), periplasmatic
   potassium [periplasm] <-> potassium [cytosol]

650. potassium proton antiporter irreversible, periplasmatic
   proton [periplasm] + potassium [cytosol] -> proton [cytosol] + potassium [periplasm]

651. Lactulose diffusion extracellular to periplasm
   Lactulose [extracellular space] <-> Lactulose [periplasm]

652. Lactulose transport via proton symport, periplasmatic
   proton [periplasm] + Lactulose [periplasm] <-> proton [cytosol] + Lactulose [cytosol]

653. D-lactate diffusion extracellular to periplasm
   D-lactate [extracellular space] <-> D-lactate [periplasm]

654. D-Lactate Transport via Proton Symport, periplasmatic
   proton [periplasm] + D-lactate [periplasm] <-> proton [cytosol] + D-lactate [cytosol]

655. L-lactate diffusion extracellular to periplasm
   L-lactate [extracellular space] <-> L-lactate [periplasm]

656. L-Lactate Reversible Transport via Proton Symport, periplasmatic
   proton [periplasm] + L-lactate [periplasm] <-> proton [cytosol] + L-lactate [cytosol]

657. Lactose diffusion extracellular to periplasm
   Lactose [extracellular space] <-> Lactose [periplasm]

658. Lactose transport via proton symport, periplasmatic
   proton [periplasm] + Lactose [periplasm] <-> proton [cytosol] + Lactose [cytosol]

659. L-cysteate(1-) diffusion extracellular to periplasm
   L-cysteate(1-) [extracellular space] <-> L-cysteate(1-) [periplasm]

660. L-cysteate transport via ABC system, periplasmatic
   L-cysteate(1-) [periplasm] + ATP [cytosol] + Water [cytosol] -> L-cysteate(1-) [cytosol] + ADP [cytosol] + proton [cytosol] + hydrogenphosphate [cytosol]

661. L-leucine diffusion extracellular to periplasm
   L-leucine [extracellular space] <-> L-leucine [periplasm]

662. L-leucine transport via ABC system, periplasmatic
   ATP [cytosol] + Water [cytosol] + L-leucine [periplasm] -> ADP [cytosol] + proton [cytosol] + L-leucine [cytosol] + hydrogenphosphate [cytosol]

663. L-leucine reversible transport via proton symport, periplasmatic
   proton [periplasm] + L-leucine [periplasm] <-> proton [cytosol] + L-leucine [cytosol]

664. Transport of L-Leucine via Sodium Symport, periplasmatic
   L-leucine [periplasm] + Sodium [periplasm] -> L-leucine [cytosol] + Sodium [cytosol]

665. beta-glucuronidase reaction product export Losartan-E3174/ losartan-M6, periplasmatic
   Losartan-E3174/ losartan-M6 [cytosol] -> Losartan-E3174/ losartan-M6 [periplasm]

666. Losartan-E3174/ losartan-M6 diffusion extracellular to periplasm
   Losartan-E3174/ losartan-M6 [extracellular space] <-> Losartan-E3174/ losartan-M6 [periplasm]

667. Losartan-N1-glucuronide diffusion extracellular to periplasm
   Losartan-N1-glucuronide [extracellular space] <-> Losartan-N1-glucuronide [periplasm]

668. Glucuronate transport in via proton symport Losartan-N1-glucuronide, periplasmatic
   proton [periplasm] + Losartan-N1-glucuronide [periplasm] -> proton [cytosol] + Losartan-N1-glucuronide [cytosol]

669. Losartan-M4 (glucuronide derivative) diffusion extracellular to periplasm
   Losartan-M4 (glucuronide derivative) [extracellular space] <-> Losartan-M4 (glucuronide derivative) [periplasm]

670. Glucuronate transport in via proton symport Losartan-M4 (glucuronide derivative), periplasmatic
   proton [periplasm] + Losartan-M4 (glucuronide derivative) [periplasm] -> proton [cytosol] + Losartan-M4 (glucuronide derivative) [cytosol]

671. Losartan-N2-glucuronide / Losartan-M7 diffusion extracellular to periplasm
   Losartan-N2-glucuronide / Losartan-M7 [extracellular space] <-> Losartan-N2-glucuronide / Losartan-M7 [periplasm]

672. Glucuronate transport in via proton symport Losartan-N2-glucuronide / Losartan-M7, periplasmatic
   proton [periplasm] + Losartan-N2-glucuronide / Losartan-M7 [periplasm] -> proton [cytosol] + Losartan-N2-glucuronide / Losartan-M7 [cytosol]

673. beta-glucuronidase reaction product export Losartan, periplasmatic
   Losartan [cytosol] -> Losartan [periplasm]

674. Losartan diffusion extracellular to periplasm
   Losartan [extracellular space] <-> Losartan [periplasm]

675. L-lysine diffusion extracellular to periplasm
   L-lysine [extracellular space] <-> L-lysine [periplasm]

676. Maltohexaose diffusion extracellular to periplasm
   Maltohexaose [extracellular space] <-> Maltohexaose [periplasm]

677. maltohexaose transport via ABC system, periplasmatic
   ATP [cytosol] + Water [cytosol] + Maltohexaose [periplasm] -> ADP [cytosol] + proton [cytosol] + Maltohexaose [cytosol] + hydrogenphosphate [cytosol]

678. maltotriose diffusion extracellular to periplasm
   maltotriose [extracellular space] <-> maltotriose [periplasm]

679. Maltotriose transport via ABC system, periplasmatic, EC 3.6.3
   ATP [cytosol] + Water [cytosol] + maltotriose [periplasm] -> ADP [cytosol] + proton [cytosol] + maltotriose [cytosol] + hydrogenphosphate [cytosol]

680. Maltose diffusion extracellular to periplasm
   Maltose [extracellular space] <-> Maltose [periplasm]

681. maltose transport via ABC system, periplasmatic, EC 3.6.3.19
   ATP [cytosol] + Water [cytosol] + Maltose [periplasm] -> ADP [cytosol] + proton [cytosol] + Maltose [cytosol] + hydrogenphosphate [cytosol]

682. maltose transport via PEP:Pyr PTS, periplasmatic
   Maltose [periplasm] + Phosphoenolpyruvate [cytosol] -> Maltose 6-phosphate [cytosol] + Pyruvate [cytosol]

683. (S)-malate(2-) diffusion extracellular to periplasm
   L-malate [extracellular space] <-> L-malate [periplasm]

684. Malate transport via proton symport (2 H), periplasmatic
   2 proton [periplasm] + L-malate [periplasm] -> 2 proton [cytosol] + L-malate [cytosol]

685. D-Mannose 6-phosphate diffusion extracellular to periplasm
   D-Mannose 6-phosphate [extracellular space] <-> D-Mannose 6-phosphate [periplasm]

686. Mannose-6-phosphate transport via phosphate antiport, periplasmatic
   D-Mannose 6-phosphate [periplasm] + 2 hydrogenphosphate [cytosol] -> D-Mannose 6-phosphate [cytosol] + 2 hydrogenphosphate [periplasm]

687. mannotriose (beta-1,4) diffusion extracellular to periplasm
   mannotriose (beta-1,4) [extracellular space] <-> mannotriose (beta-1,4) [periplasm]

688. mannotriose transport via ABC transporter, periplasmatic
   ATP [cytosol] + Water [cytosol] + mannotriose (beta-1,4) [periplasm] -> ADP [cytosol] + proton [cytosol] + mannotriose (beta-1,4) [cytosol] + hydrogenphosphate [cytosol]

689. D-Mannose diffusion extracellular to periplasm
   D-Mannose [extracellular space] <-> D-Mannose [periplasm]

690. D-mannose transport via PEP:Pyr PTS, periplasmatic
   D-Mannose [periplasm] + Phosphoenolpyruvate [cytosol] -> D-Mannose 6-phosphate [cytosol] + Pyruvate [cytosol]

691. Midazolam-Glucuronide diffusion extracellular to periplasm
   Midazolam-Glucuronide [extracellular space] <-> Midazolam-Glucuronide [periplasm]

692. Glucuronate transport in via proton symport Midazolam-glucuronide, periplasmatic
   proton [periplasm] + Midazolam-Glucuronide [periplasm] -> proton [cytosol] + Midazolam-Glucuronide [cytosol]

693. Midazolam Glucuronide diffusion extracellular to periplasm
   Midazolam Glucuronide [extracellular space] <-> Midazolam Glucuronide [periplasm]

694. Glucuronate transport in via proton symport Midazolam Glucuronide, periplasmatic
   proton [periplasm] + Midazolam Glucuronide [periplasm] -> proton [cytosol] + Midazolam Glucuronide [cytosol]

695. beta-glucuronidase reaction product export Midazolam, periplasmatic
   Midazolam [cytosol] -> Midazolam [periplasm]

696. Midazolam diffusion extracellular to periplasm
   Midazolam [extracellular space] <-> Midazolam [periplasm]

697. Melibiose diffusion extracellular to periplasm
   Melibiose [extracellular space] <-> Melibiose [periplasm]

698. Melibiose transport in via symport, reversible, periplasmatic
   proton [periplasm] + Melibiose [periplasm] <-> proton [cytosol] + Melibiose [cytosol]

699. methanol diffusion extracellular to periplasm
   methanol [extracellular space] <-> methanol [periplasm]

700. Methanol Diffusion, periplasmatic
   methanol [periplasm] <-> methanol [cytosol]

701. L-methionyl-L-alanine diffusion extracellular to periplasm
   L-methionyl-L-alanine [extracellular space] <-> L-methionyl-L-alanine [periplasm]

702. L-methionyl-L-alanine transport via ABC system, periplasmatic
   ATP [cytosol] + Water [cytosol] + L-methionyl-L-alanine [periplasm] -> ADP [cytosol] + proton [cytosol] + L-methionyl-L-alanine [cytosol] + hydrogenphosphate [cytosol]

703. L-methionine-R-sulfoxide diffusion extracellular to periplasm
   L-methionine-R-sulfoxide [extracellular space] <-> L-methionine-R-sulfoxide [periplasm]

704. L-methionine R-oxide transport via ABC system, periplasmatic
   ATP [cytosol] + Water [cytosol] + L-methionine-R-sulfoxide [periplasm] -> ADP [cytosol] + proton [cytosol] + L-methionine-R-sulfoxide [cytosol] + hydrogenphosphate [cytosol]

705. L-Methionine Sulfoxide diffusion extracellular to periplasm
   L-Methionine Sulfoxide [extracellular space] <-> L-Methionine Sulfoxide [periplasm]

706. L-methionine S-oxide transport via ABC system, periplasmatic
   ATP [cytosol] + Water [cytosol] + L-Methionine Sulfoxide [periplasm] -> ADP [cytosol] + proton [cytosol] + L-Methionine Sulfoxide [cytosol] + hydrogenphosphate [cytosol]

707. D-Methionine diffusion extracellular to periplasm
   D-Methionine [extracellular space] <-> D-Methionine [periplasm]

708. D-methionine transport via ABC system, periplasmatic
   ATP [cytosol] + Water [cytosol] + D-Methionine [periplasm] -> ADP [cytosol] + proton [cytosol] + D-Methionine [cytosol] + hydrogenphosphate [cytosol]

709. L-methionine diffusion extracellular to periplasm
   L-methionine [extracellular space] <-> L-methionine [periplasm]

710. L-methionine transport via ABC system, periplasmatic
   ATP [cytosol] + Water [cytosol] + L-methionine [periplasm] -> ADP [cytosol] + proton [cytosol] + L-methionine [cytosol] + hydrogenphosphate [cytosol]

711. magnesium diffusion extracellular to periplasm
   magnesium [extracellular space] <-> magnesium [periplasm]

712. magnesium transport via ABC system, periplasmatic
   ATP [cytosol] + Water [cytosol] + magnesium [periplasm] -> ADP [cytosol] + proton [cytosol] + magnesium [cytosol] + hydrogenphosphate [cytosol]

713. magnesium transport in/out via permease (no H+), periplasmatic
   magnesium [cytosol] <-> magnesium [periplasm]

714. Misonidazole Glucuronide diffusion extracellular to periplasm
   Misonidazole Glucuronide [extracellular space] <-> Misonidazole Glucuronide [periplasm]

715. Glucuronate transport in via proton symport Misonidazole Glucuronide, periplasmatic
   proton [periplasm] + Misonidazole Glucuronide [periplasm] -> proton [cytosol] + Misonidazole Glucuronide [cytosol]

716. beta-glucuronidase reaction product export Misonidazole, periplasmatic
   Misonidazole [cytosol] -> Misonidazole [periplasm]

717. Misonidazole diffusion extracellular to periplasm
   Misonidazole [extracellular space] <-> Misonidazole [periplasm]

718. Menaquinone Secretion/ Uptake (Menaquinone 8), periplasmatic
   Menaquinone 8 [cytosol] <-> Menaquinone 8 [periplasm]

719. Menaquinone 8 diffusion extracellular to periplasm
   Menaquinone 8 [extracellular space] <-> Menaquinone 8 [periplasm]

720. Mn2+ diffusion extracellular to periplasm
   Mn2+ [extracellular space] <-> Mn2+ [periplasm]

721. manganese transport in via proton symport, periplasmatic
   proton [periplasm] + Mn2+ [periplasm] -> proton [cytosol] + Mn2+ [cytosol]

722. D-Mannitol diffusion extracellular to periplasm
   D-Mannitol [extracellular space] <-> D-Mannitol [periplasm]

723. mannitol transport via PEP:Pyr PTS, periplasmatic
   D-Mannitol [periplasm] + Phosphoenolpyruvate [cytosol] -> D-Mannitol 1-phosphate [cytosol] + Pyruvate [cytosol]

724. 3-(n-Morpholino)Propanesulfonic Acid diffusion extracellular to periplasm
   3-(n-Morpholino)Propanesulfonic Acid [extracellular space] <-> 3-(n-Morpholino)Propanesulfonic Acid [periplasm]

725. MOPS transport via ABC system, periplasmatic
   ATP [cytosol] + Water [cytosol] + 3-(n-Morpholino)Propanesulfonic Acid [periplasm] -> ADP [cytosol] + proton [cytosol] + 3-(n-Morpholino)Propanesulfonic Acid [cytosol] + hydrogenphosphate [cytosol]

726. Morphine 3-Glucuronide diffusion extracellular to periplasm
   Morphine 3-Glucuronide [extracellular space] <-> Morphine 3-Glucuronide [periplasm]

727. Glucuronate transport in via proton symport Morphine 3-Glucuronide, periplasmatic
   proton [periplasm] + Morphine 3-Glucuronide [periplasm] -> proton [cytosol] + Morphine 3-Glucuronide [cytosol]

728. Morphine 6-Glucuronide diffusion extracellular to periplasm
   Morphine 6-Glucuronide [extracellular space] <-> Morphine 6-Glucuronide [periplasm]

729. Glucuronate transport in via proton symport Morphine 6-Glucuronide, periplasmatic
   proton [periplasm] + Morphine 6-Glucuronide [periplasm] -> proton [cytosol] + Morphine 6-Glucuronide [cytosol]

730. beta-glucuronidase reaction product export Morphine, periplasmatic
   Morphine [cytosol] -> Morphine [periplasm]

731. Morphine diffusion extracellular to periplasm
   Morphine [extracellular space] <-> Morphine [periplasm]

732. methanesulfonate diffusion extracellular to periplasm
   methanesulfonate [extracellular space] <-> methanesulfonate [periplasm]

733. methanesulfonate transport via ABC system (periplasm), periplasmatic
   ATP [cytosol] + Water [cytosol] + methanesulfonate [periplasm] -> ADP [cytosol] + proton [cytosol] + methanesulfonate [cytosol] + hydrogenphosphate [cytosol]

734. Metronidazole Beta-D-Glucuronide diffusion extracellular to periplasm
   Metronidazole Beta-D-Glucuronide [extracellular space] <-> Metronidazole Beta-D-Glucuronide [periplasm]

735. Glucuronate transport in via proton symport Metronidazole Beta-D-Glucuronide, periplasmatic
   proton [periplasm] + Metronidazole Beta-D-Glucuronide [periplasm] -> proton [cytosol] + Metronidazole Beta-D-Glucuronide [cytosol]

736. beta-glucuronidase reaction product export Metronidazole, periplasmatic
   Metronidazole [cytosol] -> Metronidazole [periplasm]

737. Metronidazole diffusion extracellular to periplasm
   Metronidazole [extracellular space] <-> Metronidazole [periplasm]

738. Sodium diffusion extracellular to periplasm
   Sodium [extracellular space] <-> Sodium [periplasm]

739. Sodium Proton Antiporter (H:Na Is 1:1), periplasmatic
   proton [periplasm] + Sodium [cytosol] <-> proton [cytosol] + Sodium [periplasm]

740. Nitrosochloramphenicol diffusion extracellular to periplasm
   Nitrosochloramphenicol [extracellular space] <-> Nitrosochloramphenicol [periplasm]

741. Transport of Ammonium ion, periplasmatic
   Ammonium [periplasm] <-> Ammonium [cytosol]

742. Ammonium diffusion extracellular to periplasm
   Ammonium [extracellular space] <-> Ammonium [periplasm]

743. NMN diffusion extracellular to periplasm
   NMN [extracellular space] <-> NMN [periplasm]

744. NMN permease, periplasmatic
   NMN [periplasm] -> NMN [cytosol]

745. Nitrite diffusion extracellular to periplasm
   Nitrite [extracellular space] <-> Nitrite [periplasm]

746. nitrite transport in via proton symport, irreversible, periplasmatic
   proton [periplasm] + Nitrite [periplasm] -> proton [cytosol] + Nitrite [cytosol]

747. nitrate transport in via nitrite antiport, periplasmatic
   Nitrite [cytosol] + Nitrate [periplasm] -> Nitrite [periplasm] + Nitrate [cytosol]

748. Nitrate diffusion extracellular to periplasm
   Nitrate [extracellular space] <-> Nitrate [periplasm]

749. Nisoldipine (M5) Glucuronide diffusion extracellular to periplasm
   Nisoldipine (M5) Glucuronide [extracellular space] <-> Nisoldipine (M5) Glucuronide [periplasm]

750. Glucuronate transport in via proton symport Nisoldipine (M5) Glucuronide, periplasmatic
   proton [periplasm] + Nisoldipine (M5) Glucuronide [periplasm] -> proton [cytosol] + Nisoldipine (M5) Glucuronide [cytosol]

751. beta-glucuronidase reaction product export Nisoldipine (M5), periplasmatic
   Nisoldipine (M5) [cytosol] -> Nisoldipine (M5) [periplasm]

752. Nisoldipine (M5) diffusion extracellular to periplasm
   Nisoldipine (M5) [extracellular space] <-> Nisoldipine (M5) [periplasm]

753. Norverapamil Glucuronide diffusion extracellular to periplasm
   Norverapamil Glucuronide [extracellular space] <-> Norverapamil Glucuronide [periplasm]

754. Glucuronate transport in via proton symport Norverapamil Glucuronide, periplasmatic
   proton [periplasm] + Norverapamil Glucuronide [periplasm] -> proton [cytosol] + Norverapamil Glucuronide [cytosol]

755. Norverapamil diffusion extracellular to periplasm
   Norverapamil [extracellular space] <-> Norverapamil [periplasm]

756. Nitrazepam, Benzalin, Neozepam diffusion extracellular to periplasm
   Nitrazepam, Benzalin, Neozepam [extracellular space] <-> Nitrazepam, Benzalin, Neozepam [periplasm]

757. N-Hydroxylated Phenacetin Glucuronide diffusion extracellular to periplasm
   N-Hydroxylated Phenacetin Glucuronide [extracellular space] <-> N-Hydroxylated Phenacetin Glucuronide [periplasm]

758. Glucuronate transport in via proton symport N-Hydroxylated Phenacetin Glucuronide, periplasmatic
   N-Hydroxylated Phenacetin Glucuronide [periplasm] + proton [periplasm] -> N-Hydroxylated Phenacetin Glucuronide [cytosol] + proton [cytosol]

759. beta-glucuronidase reaction product export N-Hydroxylated Phenacetin, periplasmatic
   N-Hydroxylated Phenacetin [cytosol] -> N-Hydroxylated Phenacetin [periplasm]

760. N-Hydroxylated Phenacetin diffusion extracellular to periplasm
   N-Hydroxylated Phenacetin [extracellular space] <-> N-Hydroxylated Phenacetin [periplasm]

761. O2 transport in via diffusion, periplasmatic
   O2 [periplasm] -> O2 [cytosol]

762. O2 diffusion extracellular to periplasm
   O2 [extracellular space] <-> O2 [periplasm]

763. octadecanoate (n-C18:0) diffusion extracellular to periplasm
   octadecanoate (n-C18:0) [extracellular space] <-> octadecanoate (n-C18:0) [periplasm]

764. Octadecanoate transport via proton symport, periplasmatic
   proton [periplasm] + octadecanoate (n-C18:0) [periplasm] -> proton [cytosol] + octadecanoate (n-C18:0) [cytosol]

765. O-Desmethylepigalantamine Glucuronide diffusion extracellular to periplasm
   O-Desmethylepigalantamine Glucuronide [extracellular space] <-> O-Desmethylepigalantamine Glucuronide [periplasm]

766. Glucuronate transport in via proton symport O-Desmethylepigalantamine Glucuronide, periplasmatic
   proton [periplasm] + O-Desmethylepigalantamine Glucuronide [periplasm] -> proton [cytosol] + O-Desmethylepigalantamine Glucuronide [cytosol]

767. beta-glucuronidase reaction product export O-Desmethylepigalantamine, periplasmatic
   O-Desmethylepigalantamine [cytosol] -> O-Desmethylepigalantamine [periplasm]

768. O-Desmethylepigalantamine diffusion extracellular to periplasm
   O-Desmethylepigalantamine [extracellular space] <-> O-Desmethylepigalantamine [periplasm]

769. O-Desmethylgalantamine Glucuronide diffusion extracellular to periplasm
   O-Desmethylgalantamine Glucuronide [extracellular space] <-> O-Desmethylgalantamine Glucuronide [periplasm]

770. Glucuronate transport in via proton symport O-Desmethylgalantamine Glucuronide, periplasmatic
   proton [periplasm] + O-Desmethylgalantamine Glucuronide [periplasm] -> proton [cytosol] + O-Desmethylgalantamine Glucuronide [cytosol]

771. beta-glucuronidase reaction product export O-Desmethylgalantamine, periplasmatic
   O-Desmethylgalantamine [cytosol] -> O-Desmethylgalantamine [periplasm]

772. O-Desmethylgalantamine diffusion extracellular to periplasm
   O-Desmethylgalantamine [extracellular space] <-> O-Desmethylgalantamine [periplasm]

773. Etravarine Monohydroxylated Glucuronide (M7) diffusion extracellular to periplasm
   Etravarine Monohydroxylated Glucuronide (M7) [extracellular space] <-> Etravarine Monohydroxylated Glucuronide (M7) [periplasm]

774. Glucuronate transport in via proton symport Etravarine Monohydroxylated Glucuronide (M7), periplasmatic
   proton [periplasm] + Etravarine Monohydroxylated Glucuronide (M7) [periplasm] -> proton [cytosol] + Etravarine Monohydroxylated Glucuronide (M7) [cytosol]

775. beta-glucuronidase reaction product export Etravarine Monohydroxylated (M1  M2  M3), periplasmatic
   Etravarine Monohydroxylated (M1, M2, M3) [cytosol] -> Etravarine Monohydroxylated (M1, M2, M3) [periplasm]

776. Etravarine Monohydroxylated (M1, M2, M3) diffusion extracellular to periplasm
   Etravarine Monohydroxylated (M1, M2, M3) [extracellular space] <-> Etravarine Monohydroxylated (M1, M2, M3) [periplasm]

777. Phenobarbital O-Glucuronide diffusion extracellular to periplasm
   Phenobarbital O-Glucuronide [extracellular space] <-> Phenobarbital O-Glucuronide [periplasm]

778. Glucuronate transport in via proton symport Phenobarbital O-Glucuronide, periplasmatic
   proton [periplasm] + Phenobarbital O-Glucuronide [periplasm] -> proton [cytosol] + Phenobarbital O-Glucuronide [cytosol]

779. beta-glucuronidase reaction product export P-Hydroxyphenobarbital, periplasmatic
   P-Hydroxyphenobarbital [cytosol] -> P-Hydroxyphenobarbital [periplasm]

780. P-Hydroxyphenobarbital diffusion extracellular to periplasm
   P-Hydroxyphenobarbital [extracellular space] <-> P-Hydroxyphenobarbital [periplasm]

781. Lead diffusion extracellular to periplasm
   Lead [extracellular space] <-> Lead [periplasm]

782. Lead (Pb+2) ABC transporter, periplasmatic
   ATP [cytosol] + Water [cytosol] + Lead [cytosol] -> ADP [cytosol] + proton [cytosol] + Lead [periplasm] + hydrogenphosphate [cytosol]

783. p-Cresol diffusion extracellular to periplasm
   p-Cresol [extracellular space] <-> p-Cresol [periplasm]

784. p-cresol transport via proton symport, periplasmatic
   proton [periplasm] + p-Cresol [periplasm] <-> proton [cytosol] + p-Cresol [cytosol]

785. Protoheme diffusion extracellular to periplasm
   Protoheme [extracellular space] <-> Protoheme [periplasm]

786. Heme transport via ABC system, periplasmatic
   ATP [cytosol] + Water [cytosol] + Protoheme [periplasm] -> ADP [cytosol] + proton [cytosol] + Protoheme [cytosol] + hydrogenphosphate [cytosol]

787. L-phenylalanine diffusion extracellular to periplasm
   L-phenylalanine [extracellular space] <-> L-phenylalanine [periplasm]

788. L-phenylalanine transport via proton symport, periplasmatic
   proton [periplasm] + L-phenylalanine [periplasm] -> proton [cytosol] + L-phenylalanine [cytosol]

789. Transport of L-Phenylalanine  via Diffusion, periplasmatic
   L-phenylalanine [periplasm] <-> L-phenylalanine [cytosol]

790. 3-(3-Hydroxyphenyl)Propionate Glucuronide diffusion extracellular to periplasm
   3-(3-Hydroxyphenyl)Propionate Glucuronide [extracellular space] <-> 3-(3-Hydroxyphenyl)Propionate Glucuronide [periplasm]

791. Glucuronate transport in via proton symport 3-(3-Hydroxyphenyl)Propionate Glucuronide, periplasmatic
   proton [periplasm] + 3-(3-Hydroxyphenyl)Propionate Glucuronide [periplasm] -> proton [cytosol] + 3-(3-Hydroxyphenyl)Propionate Glucuronide [cytosol]

792. beta-glucuronidase reaction product export 3-(3-hydroxyphenyl)propionate, periplasmatic
   p-hydroxyphenylpropionic acid [cytosol] -> p-hydroxyphenylpropionic acid [periplasm]

793. p-hydroxyphenylpropionic acid diffusion extracellular to periplasm
   p-hydroxyphenylpropionic acid [extracellular space] <-> p-hydroxyphenylpropionic acid [periplasm]

794. Phenacetin Glucuronide diffusion extracellular to periplasm
   Phenacetin Glucuronide [extracellular space] <-> Phenacetin Glucuronide [periplasm]

795. Glucuronate transport in via proton symport Phenacetin Glucuronide, periplasmatic
   proton [periplasm] + Phenacetin Glucuronide [periplasm] -> proton [cytosol] + Phenacetin Glucuronide [cytosol]

796. Pimelate diffusion extracellular to periplasm
   Pimelate [extracellular space] <-> Pimelate [periplasm]

797. pimelate transport via diffusion, reversible, periplasmatic
   Pimelate [periplasm] <-> Pimelate [cytosol]

798. phosphate transport via ABC system, periplasmatic
   ATP [cytosol] + Water [cytosol] + hydrogenphosphate [periplasm] -> ADP [cytosol] + proton [cytosol] + 2 hydrogenphosphate [cytosol]

799. PIt6b irreversible, periplasmatic
   proton [periplasm] + hydrogenphosphate [periplasm] -> proton [cytosol] + hydrogenphosphate [cytosol]

800. PIt7ir, periplasmatic
   3 Sodium [periplasm] + hydrogenphosphate [periplasm] -> 3 Sodium [cytosol] + hydrogenphosphate [cytosol]

801. hydrogenphosphate diffusion extracellular to periplasm
   hydrogenphosphate [extracellular space] <-> hydrogenphosphate [periplasm]

802. (R)-Pantothenate diffusion extracellular to periplasm
   (R)-Pantothenate [extracellular space] <-> (R)-Pantothenate [periplasm]

803. Pantothenate sodium symporter, periplasmatic
   Sodium [periplasm] + (R)-Pantothenate [periplasm] -> Sodium [cytosol] + (R)-Pantothenate [cytosol]

804. Diphosphate export via proton symport, periplasmatic
   proton [cytosol] + Diphosphate [cytosol] -> proton [periplasm] + Diphosphate [periplasm]

805. Diphosphate diffusion extracellular to periplasm
   Diphosphate [extracellular space] <-> Diphosphate [periplasm]

806. Phenylpropanoate diffusion extracellular to periplasm
   Phenylpropanoate [extracellular space] <-> Phenylpropanoate [periplasm]

807. 3-phenylpropionate transport via proton symport, reversible, periplasmatic
   proton [periplasm] + Phenylpropanoate [periplasm] <-> proton [cytosol] + Phenylpropanoate [cytosol]

808. Probenecid Acyl Beta-D-Glucuronide diffusion extracellular to periplasm
   Probenecid Acyl Beta-D-Glucuronide [extracellular space] <-> Probenecid Acyl Beta-D-Glucuronide [periplasm]

809. Glucuronate transport in via proton symport Probenecid Acyl Beta-D-Glucuronide, periplasmatic
   proton [periplasm] + Probenecid Acyl Beta-D-Glucuronide [periplasm] -> proton [cytosol] + Probenecid Acyl Beta-D-Glucuronide [cytosol]

810. beta-glucuronidase reaction product export Probenecid, periplasmatic
   Probenecid [cytosol] -> Probenecid [periplasm]

811. Probenecid diffusion extracellular to periplasm
   Probenecid [extracellular space] <-> Probenecid [periplasm]

812. Prontosil Glucuronide diffusion extracellular to periplasm
   Prontosil Glucuronide [extracellular space] <-> Prontosil Glucuronide [periplasm]

813. Glucuronate transport in via proton symport Prontosil Glucuronide, periplasmatic
   proton [periplasm] + Prontosil Glucuronide [periplasm] -> proton [cytosol] + Prontosil Glucuronide [cytosol]

814. beta-glucuronidase reaction product export Prontosil, periplasmatic
   Prontosil [cytosol] -> Prontosil [periplasm]

815. Prontosil diffusion extracellular to periplasm
   Prontosil [extracellular space] <-> Prontosil [periplasm]

816. Propranolol Glucuronide diffusion extracellular to periplasm
   Propranolol Glucuronide [extracellular space] <-> Propranolol Glucuronide [periplasm]

817. Glucuronate transport in via proton symport Propranolol Glucuronide, periplasmatic
   proton [periplasm] + Propranolol Glucuronide [periplasm] -> proton [cytosol] + Propranolol Glucuronide [cytosol]

818. beta-glucuronidase reaction product export Propranolol, periplasmatic
   Propranolol [cytosol] -> Propranolol [periplasm]

819. Propranolol diffusion extracellular to periplasm
   Propranolol [extracellular space] <-> Propranolol [periplasm]

820. L-proline diffusion extracellular to periplasm
   L-proline [extracellular space] <-> L-proline [periplasm]

821. Transport of Proline via Pat4, periplasmatic
   L-proline [periplasm] <-> L-proline [cytosol]

822. L-proline transport via ABC system, periplasmatic
   ATP [cytosol] + Water [cytosol] + L-proline [periplasm] -> ADP [cytosol] + proton [cytosol] + hydrogenphosphate [cytosol] + L-proline [cytosol]

823. L proline transport in via proton symport, periplasmatic
   proton [periplasm] + L-proline [periplasm] -> proton [cytosol] + L-proline [cytosol]

824. Na+/Proline-L Symporter, periplasmatic
   Sodium [periplasm] + L-proline [periplasm] -> Sodium [cytosol] + L-proline [cytosol]

825. Paroxetine Mii Glucuronide diffusion extracellular to periplasm
   Paroxetine Mii Glucuronide [extracellular space] <-> Paroxetine Mii Glucuronide [periplasm]

826. Glucuronate transport in via proton symport Paroxetine Mii Glucuronide, periplasmatic
   proton [periplasm] + Paroxetine Mii Glucuronide [periplasm] -> proton [cytosol] + Paroxetine Mii Glucuronide [cytosol]

827. beta-glucuronidase reaction product export Paroxetine Mii, periplasmatic
   Paroxetine Mii [cytosol] -> Paroxetine Mii [periplasm]

828. Paroxetine Mii diffusion extracellular to periplasm
   Paroxetine Mii [extracellular space] <-> Paroxetine Mii [periplasm]

829. Paroxetine Mi Glucuronide diffusion extracellular to periplasm
   Paroxetine Mi Glucuronide [extracellular space] <-> Paroxetine Mi Glucuronide [periplasm]

830. Glucuronate transport in via proton symport Paroxetine Mi Glucuronide, periplasmatic
   proton [periplasm] + Paroxetine Mi Glucuronide [periplasm] -> proton [cytosol] + Paroxetine Mi Glucuronide [cytosol]

831. beta-glucuronidase reaction product export Paroxetine Mi, periplasmatic
   Paroxetine Mi [cytosol] -> Paroxetine Mi [periplasm]

832. Paroxetine Mi diffusion extracellular to periplasm
   Paroxetine Mi [extracellular space] <-> Paroxetine Mi [periplasm]

833. Putrescine diffusion extracellular to periplasm
   Putrescine [extracellular space] <-> Putrescine [periplasm]

834. Putrescine-ABC transport, periplasmatic, EC 3.6.3.31
   ATP [cytosol] + Water [cytosol] + Putrescine [periplasm] -> ADP [cytosol] + proton [cytosol] + hydrogenphosphate [cytosol] + Putrescine [cytosol]

835. pitavastatin-glucuronide diffusion extracellular to periplasm
   pitavastatin-glucuronide [extracellular space] <-> pitavastatin-glucuronide [periplasm]

836. Glucuronate transport in via proton symport pitavastatin-glucuronide, periplasmatic
   proton [periplasm] + pitavastatin-glucuronide [periplasm] -> proton [cytosol] + pitavastatin-glucuronide [cytosol]

837. beta-glucuronidase reaction product export pitavastatin, periplasmatic
   pitavastatin [cytosol] -> pitavastatin [periplasm]

838. pitavastatin diffusion extracellular to periplasm
   pitavastatin [extracellular space] <-> pitavastatin [periplasm]

839. pravastatin glucuronide diffusion extracellular to periplasm
   pravastatin glucuronide [extracellular space] <-> pravastatin glucuronide [periplasm]

840. Glucuronate transport in via proton symport pravastatin glucuronide, periplasmatic
   proton [periplasm] + pravastatin glucuronide [periplasm] -> proton [cytosol] + pravastatin glucuronide [cytosol]

841. beta-glucuronidase reaction product export pravastatin, periplasmatic
   pravastatin [cytosol] -> pravastatin [periplasm]

842. pravastatin diffusion extracellular to periplasm
   pravastatin [extracellular space] <-> pravastatin [periplasm]

843. Lactam N-Glucuronide Of R406 diffusion extracellular to periplasm
   Lactam N-Glucuronide Of R406 [extracellular space] <-> Lactam N-Glucuronide Of R406 [periplasm]

844. Glucuronate transport in via proton symport Lactam N-Glucuronide Of R406, periplasmatic
   proton [periplasm] + Lactam N-Glucuronide Of R406 [periplasm] -> proton [cytosol] + Lactam N-Glucuronide Of R406 [cytosol]

845. beta-glucuronidase reaction product export R406, periplasmatic
   R406 [cytosol] -> R406 [periplasm]

846. R406 diffusion extracellular to periplasm
   R406 [extracellular space] <-> R406 [periplasm]

847. Glucuronide R529 diffusion extracellular to periplasm
   Glucuronide R529 [extracellular space] <-> Glucuronide R529 [periplasm]

848. Glucuronate transport in via proton symport Glucuronide R529, periplasmatic
   proton [periplasm] + Glucuronide R529 [periplasm] -> proton [cytosol] + Glucuronide R529 [cytosol]

849. beta-glucuronidase reaction product export R529, periplasmatic
   R529 [cytosol] -> R529 [periplasm]

850. R529 diffusion extracellular to periplasm
   R529 [extracellular space] <-> R529 [periplasm]

851. R788 (Fostamatinib) diffusion extracellular to periplasm
   R788 (Fostamatinib) [extracellular space] <-> R788 (Fostamatinib) [periplasm]

852. regorafenib-N-?î?Ö-glucuronide diffusion extracellular to periplasm
   regorafenib-N-ß-glucuronide [extracellular space] <-> regorafenib-N-ß-glucuronide [periplasm]

853. Glucuronate transport in via proton symport regorafenib-glucuronide, periplasmatic
   proton [periplasm] + regorafenib-N-ß-glucuronide [periplasm] -> proton [cytosol] + regorafenib-N-ß-glucuronide [cytosol]

854. beta-glucuronidase reaction product export regorafenib, periplasmatic
   Regorafenib [cytosol] -> Regorafenib [periplasm]

855. Regorafenib diffusion extracellular to periplasm
   Regorafenib [extracellular space] <-> Regorafenib [periplasm]

856. Repaglinide Acyl-Beta-D-Glucuronide diffusion extracellular to periplasm
   Repaglinide Acyl-Beta-D-Glucuronide [extracellular space] <-> Repaglinide Acyl-Beta-D-Glucuronide [periplasm]

857. Glucuronate transport in via proton symport Repaglinide Acyl-Beta-D-Glucuronide, periplasmatic
   proton [periplasm] + Repaglinide Acyl-Beta-D-Glucuronide [periplasm] -> proton [cytosol] + Repaglinide Acyl-Beta-D-Glucuronide [cytosol]

858. beta-glucuronidase reaction product export Repaglinide, periplasmatic
   Repaglinide [cytosol] -> Repaglinide [periplasm]

859. Repaglinide diffusion extracellular to periplasm
   Repaglinide [extracellular space] <-> Repaglinide [periplasm]

860. D-ribose diffusion extracellular to periplasm
   D-ribose [extracellular space] <-> D-ribose [periplasm]

861. D-ribose transport via ABC system, periplasmatic, EC 3.6.3.17
   ATP [cytosol] + Water [cytosol] + D-ribose [periplasm] -> ADP [cytosol] + proton [cytosol] + hydrogenphosphate [cytosol] + D-ribose [cytosol]

862. D-ribose transport out via ABC system, periplasmatic
   ATP [cytosol] + Water [cytosol] + D-ribose [cytosol] -> ADP [cytosol] + proton [cytosol] + hydrogenphosphate [cytosol] + D-ribose [periplasm]

863. L-Rhamnose diffusion extracellular to periplasm
   L-Rhamnose [extracellular space] <-> L-Rhamnose [periplasm]

864. L-rhamnose transport via proton symport, periplasmatic
   proton [periplasm] + L-Rhamnose [periplasm] <-> proton [cytosol] + L-Rhamnose [cytosol]

865. SKF 104557 Carbamyl Glucuronide diffusion extracellular to periplasm
   SKF 104557 Carbamyl Glucuronide [extracellular space] <-> SKF 104557 Carbamyl Glucuronide [periplasm]

866. Glucuronate transport in via proton symport SKF 104557 Carbamyl Glucuronide, periplasmatic
   proton [periplasm] + SKF 104557 Carbamyl Glucuronide [periplasm] -> proton [cytosol] + SKF 104557 Carbamyl Glucuronide [cytosol]

867. beta-glucuronidase reaction product export SKF 104557  (N-Despropyl Ropinirole), periplasmatic
   SKF 104557 (N-Despropyl Ropinirole) [cytosol] -> SKF 104557 (N-Despropyl Ropinirole) [periplasm]

868. SKF 104557  (N-Despropyl Ropinirole) diffusion extracellular to periplasm
   SKF 104557 (N-Despropyl Ropinirole) [extracellular space] <-> SKF 104557 (N-Despropyl Ropinirole) [periplasm]

869. SKF 96990 Glucuronide diffusion extracellular to periplasm
   SKF 96990 Glucuronide [extracellular space] <-> SKF 96990 Glucuronide [periplasm]